Methane metabolism in Pseudomonas sp. UW4
Subsystem of Path2Models BMID000000142352, a genome-scale metabolic model of Pseudomonas sp. UW4. It holds 26 reactions and 49 genes.
The model assigns no subsystems; reactions are grouped by the KEGG pathway of their KEGG reaction, so a group may be only a fragment of its pathway. Arrows are two-way because the pipeline did not curate directions.

reaction | equation | compartment | EC | gene rule | PMID
MNXR2184_i: D-fructose-1,6-bisphosphate D-glyceraldehyde-3-phosphate-lyase (glycerone-phosphate-forming) | D-fructofuranose 1,6-bisphosphate(4-) ⇌ D-glyceraldehyde 3-phosphate + glycerone phosphate | intracellular | 4.1.2.13 | PputUW4_05061 | -
MNXR39683_i: D-Fructose-1,6-bisphosphate 1-phosphohydrolase | H2O + D-fructofuranose 1,6-bisphosphate(4-) ⇌ beta-D-fructofuranose 6-phosphate(2-) + phosphate | intracellular | 3.1.3.11 | PputUW4_00292 | -
MNXR39694_i: ATP:D-fructose-6-phosphate 1-phosphotransferase | H(+) + D-fructofuranose 1,6-bisphosphate(4-) + ADP ⇌ ATP + beta-D-fructofuranose 6-phosphate(2-) | intracellular | 2.7.1.11 | PputUW4_00292 | -
MNXR32268_i: 3-Phosphoserine:2-oxoglutarate aminotransferase | 2-oxoglutarate + O-phospho-L-serine ⇌ 3-phospho-hydroxypyruvate + L-glutamate | intracellular | 2.6.1.52 | PputUW4_01359 | -
MNXR4184_i: 3-Phospho-D-glycerate:NAD+ 2-oxidoreductase | H(+) + NADH(2-) + 3-phospho-hydroxypyruvate ⇌ 3-phospho-D-glycerate + NAD(+) | intracellular | 1.1.1.95 | PputUW4_01808 or PputUW4_05182 | -
MNXR4195_i: 2-Phospho-D-glycerate 2,3-phosphomutase | 3-phospho-D-glycerate ⇌ 2-phospho-D-glycerate | intracellular | 5.4.2.1, 5.4.2.4 | PputUW4_00276 | -
MNXR1898_i: 2-phospho-D-glycerate hydro-lyase (phosphoenolpyruvate-forming) | H2O + phosphoenolpyruvate ⇌ 2-phospho-D-glycerate | intracellular | 4.2.1.11 | PputUW4_01108 | -
MNXR2769_i: D-Glycerate:NAD+ 2-oxidoreductase | H(+) + NADH(2-) + 3-hydroxypyruvate ⇌ D-glycerate + NAD(+) | intracellular | 1.1.1.26, 1.1.1.29, 1.1.1.79, 1.1.1.81 | PputUW4_03822 | -
MNXR651_i: Formaldehyde:NAD+ oxidoreductase | H2O + formaldehyde + NAD(+) ⇌ 2 H(+) + NADH(2-) + formate | intracellular | 1.2.1.22, 1.2.1.24, 1.2.1.3, 1.2.1.32, 1.2.1.46, 1.5.1.12 | PputUW4_05006 | -
MNXR2200_i: Formate:NAD+ oxidoreductase | formate + NAD(+) ⇌ NADH(2-) + CO(2) | intracellular | 1.2.1.2 | PputUW4_00910 or PputUW4_00911 or PputUW4_00912 or PputUW4_00913 or PputUW4_00914 or PputUW4_02556 or PputUW4_02557 or PputUW4_02558 or PputUW4_02559 | -
MNXR4381_i: phosphate:oxaloacetate carboxy-lyase (adding phosphate;phosphoenolpyruvate-forming) | H(+) + oxaloacetate + phosphate ⇌ CO(2) + H2O + phosphoenolpyruvate | intracellular | 4.1.1.31 | PputUW4_01057 or PputUW4_00211 | -
MNXR56605_i: pyruvate:ferredoxin 2-oxidoreductase (CoA-acetylating) | H(+) + CO(2) + reduced ferredoxin + acetyl-CoA(4-) ⇌ CoA + oxidized ferredoxin + pyruvate | intracellular | 1.2.7.-, 1.2.7.1 | PputUW4_00394 or PputUW4_00395 or PputUW4_02965 or PputUW4_03799 or PputUW4_04151 or PputUW4_05411 | -
MNXR4414_i: ATP:pyruvate,water phosphotransferase | H2O + pyruvate + ATP ⇌ 2 H(+) + AMP + phosphoenolpyruvate + phosphate | intracellular | 2.7.9.2 | PputUW4_03653 or PputUW4_03823 or PputUW4_04336 | -
MNXR6148_i: formate:NADP+ oxidoreductase | formate + NADP(+) ⇌ CO(2) + NADPH | intracellular | 1.2.1.2, 1.2.1.43 | PputUW4_00910 or PputUW4_00911 or PputUW4_00912 or PputUW4_00913 or PputUW4_00914 or PputUW4_02556 or PputUW4_02557 or PputUW4_02558 or PputUW4_02559 | -
MNXR2062_i: S-(hydroxymethyl)glutathione dehydrogenase | H(+) + NADH(2-) + S-formylglutathionate(1-) ⇌ S-(hydroxymethyl)glutathione(1-) + NAD(+) | intracellular | 1.-.-.-, 1.1.1.284 | PputUW4_01112 or PputUW4_02083 | -
MNXR2064_i: S-(hydroxymethyl)glutathione synthase | formaldehyde + glutathione ⇌ S-(hydroxymethyl)glutathione(1-) | intracellular | 4.4.1.22 | PputUW4_02203 | -
MNXR640_i: methanol:NAD+ oxidoreductase | H(+) + NADH(2-) + formaldehyde ⇌ methanol + NAD(+) | intracellular | 1.1.1.244 | PputUW4_00062 or PputUW4_01756 or PputUW4_03185 or PputUW4_04857 | -
MNXR10335_i: Methanol:oxygen oxidereductase | hydrogen peroxide + formaldehyde ⇌ methanol + dioxygen | intracellular | 1.1.3.13 | PputUW4_00062 or PputUW4_01756 or PputUW4_03185 or PputUW4_04857 | -
MNXR14745_i: methanol:ferricytochrome-c oxidoreductase | 2 H(+) + 2 ferrocytochrome c + formaldehyde ⇌ methanol + 2 ferricytochrome c | intracellular | 1.1.2.7 | PputUW4_00062 or PputUW4_01756 or PputUW4_03185 or PputUW4_04857 | -
MNXR4826_i: S-Formylglutathione hydrolase | H2O + S-formylglutathionate(1-) ⇌ H(+) + formate + glutathione | intracellular | 3.1.2.12 | PputUW4_01113 | -
MNXR4486_i: O-phospho-L-serine phosphohydrolase | H2O + O-phospho-L-serine ⇌ L-serine + phosphate | intracellular | 3.1.3.2, 3.1.3.26, 3.1.3.3, 3.1.3.8 | PputUW4_00434 or PputUW4_03664 | -
MNXR2619_i: 5,10-Methylenetetrahydrofolate:glycine hydroxymethyltransferase | (6R)-5,10-methylenetetrahydrofolate + H2O + glycine ⇌ L-serine + (6S)-5,6,7,8-tetrahydrofolate | intracellular | 2.1.2.1 | PputUW4_01863 or PputUW4_04696 or PputUW4_05012 or PputUW4_04283 or PputUW4_05230 | -
MNXR18595_i: 5,10-methylenetetrahydromethanopterin:glycine hydroxymethyltransferase | H2O + glycine + 5,10-methylenetetrahydromethanopterin(3-) ⇌ L-serine + 5,6,7,8-tetrahydromethanopterin(3-) | intracellular | 2.1.2.-, 2.1.2.1 | PputUW4_01863 or PputUW4_04696 or PputUW4_05012 | -
MNXR5465_i: L-Serine:glyoxylate aminotransferase | L-serine + glyoxylate ⇌ glycine + 3-hydroxypyruvate | intracellular | 2.6.1.45 | PputUW4_01863 or PputUW4_04696 or PputUW4_05012 | -
MNXR4502_i: acetyl-CoA:phosphate acetyltransferase | CoA + acetyl phosphate(2-) ⇌ acetyl-CoA(4-) + phosphate | intracellular | 2.3.1.8 | PputUW4_00798 | -
MNXR453_i: Acetate:CoA ligase (AMP-forming) | diphosphate(3-) + AMP + acetyl-CoA(4-) ⇌ CoA + acetate + ATP | intracellular | 6.2.1.1 | PputUW4_02231 or PputUW4_02462 or PputUW4_04183 or PputUW4_04635 | -

Genes: PputUW4_05061, PputUW4_01108, PputUW4_00276, PputUW4_00292, PputUW4_02231, PputUW4_02462, PputUW4_04183, PputUW4_04635, PputUW4_01808, PputUW4_05182, PputUW4_01359, PputUW4_00434, PputUW4_03664, PputUW4_01863, PputUW4_04696, PputUW4_05012, PputUW4_04283, PputUW4_05230, PputUW4_03822, PputUW4_00798, PputUW4_01057, PputUW4_00211, PputUW4_03653, PputUW4_03823, PputUW4_04336, PputUW4_05006, PputUW4_00910, PputUW4_00911, PputUW4_00912, PputUW4_00913, PputUW4_00914, PputUW4_02556, PputUW4_02557, PputUW4_02558, PputUW4_02559, PputUW4_01113, PputUW4_01112, PputUW4_02083, PputUW4_02203, PputUW4_00062, PputUW4_01756, PputUW4_03185, PputUW4_04857, PputUW4_00394, PputUW4_00395, PputUW4_02965, PputUW4_03799, PputUW4_04151, PputUW4_05411